succinateaerobicNH4 (SBRG/MetPath): Nitrogen Metabolism
Organism: Escherichia coli str. K-12 substr. MG1655
13 reactions and 16 genes.

1. 4-(2-Aminoethyl)-1,2-benzenediol:oxygen oxidoreductase(deaminating)(flavin-containing), EC 1.4.3.21, 1.4.3.4, 1.4.9.2
   Dopamine + H2O + O2 => 3,4-Dihydroxyphenylacetaldehyde + Hydrogen peroxide + Ammonium  (periplasm)
   Genes: tynA [b1386]

2. Allantoinase, EC 3.5.2.5
   Allantoin + H2O => Allantoate + H+  (cytosol)
   Genes: allB [b0512]

3. Cyanate aminohydrolase, EC 4.2.1.104
   Cyanate + 3 H+ + Bicarbonate => 2 CO2 + Ammonium  (cytosol)
   Genes: cynS [b0340]

4. NADH:flavorubredoxin oxidoreductase, EC 1.7.1.14
   H+ + NADH + 2 Nitric oxide => H2O + Nitrous oxide + NAD+  (cytosol)
   Genes: norV [b2710] and norW [b2711]

5. Nitrate reductase (Ubiquinol-8)
   Ubiquinol-8 [cytosol] + Nitrate [periplasm] => Ubiquinone-8 [cytosol] + H2O [periplasm] + Nitrite [periplasm]
   Genes: (napB [b2203] and napA [b2206]) and napC [b2202] and napG [b2205] and napH [b2204]

6. Nitrite Reductase (Ubiquinole-8, periplasm)
   3 Ubiquinol-8 [cytosol] + 2 H+ [periplasm] + Nitrite [periplasm] => 3 Ubiquinone-8 [cytosol] + 2 H2O [periplasm] + Ammonium [periplasm]
   Genes: nrfA [b4070] and nrfB [b4071] and nrfC [b4072] and nrfD [b4073]

7. Nitrite Reductase (Menaquinole-8, periplasm)
   3 Menaquinol 8 [cytosol] + 2 H+ [periplasm] + Nitrite [periplasm] => 3 Menaquinone 8 [cytosol] + 2 H2O [periplasm] + Ammonium [periplasm]
   Genes: nrfA [b4070] and nrfB [b4071] and nrfC [b4072] and nrfD [b4073]

8. Nitrate reductase (Menaquinol-8) (periplasm), EC 1.7.99.4
   Menaquinol 8 [cytosol] + Nitrate [periplasm] => Menaquinone 8 [cytosol] + H2O [periplasm] + Nitrite [periplasm]
   Genes: (napB [b2203] and napA [b2206]) and napC [b2202]

9. Nitric oxide dioxygenase, EC 1.14.12.17
   NADH + 2 Nitric oxide + 2 O2 => H+ + NAD+ + 2 Nitrate  (cytosol)
   Genes: hmp [b2552]

10. Nitric oxide dioxygenase, EC 1.14.12.17
   NADPH + 2 Nitric oxide + 2 O2 => H+ + NADP+ + 2 Nitrate  (cytosol)
   Genes: hmp [b2552]

11. Phenethylamine oxidase, EC 1.4.3.21, 1.4.3.22, 1.4.3.4
   H2O + O2 + Phenethylamine => Hydrogen peroxide + Ammonium + Phenylacetaldehyde  (periplasm)
   Genes: tynA [b1386]

12. Tyramine:oxygen oxidoreductase(deaminating)(flavin-containing) (periplasm), EC 1.4.3.21, 1.4.3.22, 1.4.3.4
   H2O + O2 + Tyramine => 4-Hydroxyphenylacetaldehyde + Hydrogen peroxide + Ammonium  (periplasm)
   Genes: tynA [b1386]

13. Ureidoglycolate hydrolase, EC 3.5.1.116, 3.5.3.19
   2 H+ + H2O + (-)-Ureidoglycolate => CO2 + Glyoxylate + 2 Ammonium  (cytosol)
   Genes: allA [b0505]